One subsystem of 1095770.3 (emmamglass/ProbioticsAndWomensHealth), a genome-scale metabolic model of Peptoniphilus timonensis JC401: 4 reactions and 1 gene.
The model file names no subsystems; reactions are grouped by the subsystem or pathway that their identifiers have in BiGG, VMH, KEGG or MetaCyc, so a group may be only a fragment of its pathway.
Gene identifiers with a prefix, such as phar:NCTC13077_01210, appear to be sequence matches in KEGG and can belong to other species.

- D-Tagatose 6-phosphate + CTP <-> D-Tagatose 1,6-biphosphate + H+ + CDP in the cytosol. CTP:D-Tagatose 6-phosphate 1-phosphotransferase (EC 2.7.1.11), encoded by phar:NCTC13077_01210.
- ITP + D-Tagatose 6-phosphate <-> H+ + IDP + D-Tagatose 1,6-biphosphate in the cytosol. ITP:D-Tagatose 6-phosphate 1-phosphotransferase (EC 2.7.1.11), encoded by phar:NCTC13077_01210.
- UTP + D-Tagatose 6-phosphate <-> UDP + H+ + D-Tagatose 1,6-biphosphate in the cytosol. UTP:D-Tagatose 6-phosphate 1-phosphotransferase (EC 2.7.1.11), encoded by phar:NCTC13077_01210.
- ATP + D-Tagatose 6-phosphate <-> ADP + H+ + D-Tagatose 1,6-biphosphate in the cytosol. ATP:D-tagatose-6-phosphate 1-phosphotransferase (EC 2.7.1.11, 2.7.1.144, 2.7.1.56), encoded by phar:NCTC13077_01210.

Subsystem: Galactose metabolism